Caprolactam degradation - Acidovorax sp. 1608163
KEGG pathway acio00930
Organism: Acidovorax sp. 1608163 (Prokaryotes > Bacteria > Betaproteobacteria > Acidovorax)
Projected from a reference pathway through KEGG orthologs, so not all of it need apply to this organism.
Only part of this genome's gene assignments is listed here.
Class: Metabolism > Xenobiotics biodegradation and metabolism

[Reactions]
- epsilon-Caprolactone => 6-Hydroxyhexanoic acid. epsilon-Caprolactone + H2O <=> 6-Hydroxyhexanoic acid (R03751, EC 3.1.1.17). Catalysed by gluconolactonase: EAG14_03555, EAG14_03900.
- 5-Carboxy-2-pentenoyl-CoA => (3S)-3-Hydroxyadipyl-CoA. 5-Carboxy-2-pentenoyl-CoA + H2O <=> (3S)-3-Hydroxyadipyl-CoA (R06942, EC 4.2.1.17). Catalysed by enoyl-CoA hydratase: EAG14_15775.
